Reactions with no subsystem in Saccharomyces cerevisiae S288C (part 42 of 103)
Subsystem of RBA model of TFA model of The Consensus Genome-Scale Metabolic Model of Yeast (SchubertP/DeleteriousGenes), a genome-scale metabolic model of Saccharomyces cerevisiae S288C. It holds 8844 reactions and 1384 genes.

- 0.017 Ala-tRNA(Ala) + 0.734 GTP + 1.101 H2O + 0.003 Cys-tRNA(Cys) + 0.017 Asp-tRNA(Asp) + 0.019 Glu-tRNA(Glu) + 0.021 Phe-tRNA(Phe) + 0.035 Gly-tRNA(Gly) + 0.01 His-tRNA(His) + 0.034 Ile-tRNA(Ile) + 0.021 Lys-tRNA(Lys) + 0.03 Leu-tRNA(Leu) + 0.012 Met-tRNA(Met) + 0.028 Asn-tRNA(Asn) + 0.008 Pro-tRNA(Pro) + 0.013 Gln-tRNA(Gln) + 0.009 Arg-tRNA(Arg) + 0.036 Ser-tRNA(Ser) + 0.023 Thr-tRNA(Thr) + 0.01 Val-tRNA(Val) + 0.003 Trp-tRNA(Trp) + 0.018 Tyr-tRNA(Tyr) + 0.367 ATP → 0.017 tRNA(Ala) + 0.734 GDP + 1.101 phosphate + 1.468 H+ + 0.003 tRNA(Cys) + 0.017 tRNA(Asp) + 0.019 tRNA(Glu) + 0.021 tRNA(Phe) + 0.035 tRNA(Gly) + 0.01 tRNA(His) + 0.034 tRNA(Ile) + 0.021 tRNA(Lys) + 0.03 tRNA(Leu) + 0.012 tRNA(Met) + 0.028 tRNA(Asn) + 0.008 tRNA(Pro) + 0.013 tRNA(Gln) + 0.009 tRNA(Arg) + 0.036 tRNA(Ser) + 0.023 tRNA(Thr) + 0.01 tRNA(Val) + 0.003 tRNA(Trp) + 0.018 tRNA(Tyr) + 0.367 capacity pm_translation + 0.367 ADP + 0.01835 capacity pm_folding + macromolecule YDR531W (Q04430) in the cytoplasm. production reaction for YDR531W (µmol), no gene assigned.
- macromolecule YDR531W (Q04430) [cytoplasm] + 0.249769 fwd efficiency PNTK_enzyme [cytoplasm] → 0.367 compartment density for c [cytoplasm] + 0.367 compartment density for cell [cell]. PNTK_enzyme concentration (µmol), encoded by CAB1 [YDR531W].
- 0.024 Ala-tRNA(Ala) + 0.474 GTP + 0.711 H2O + 0.001 Cys-tRNA(Cys) + 0.023 Asp-tRNA(Asp) + 0.011 Glu-tRNA(Glu) + 0.015 Phe-tRNA(Phe) + 0.021 Gly-tRNA(Gly) + 0.005 His-tRNA(His) + 0.011 Ile-tRNA(Ile) + 0.023 Lys-tRNA(Lys) + 0.017 Leu-tRNA(Leu) + 0.001 Met-tRNA(Met) + 0.01 Asn-tRNA(Asn) + 0.009 Pro-tRNA(Pro) + 0.003 Gln-tRNA(Gln) + 0.004 Arg-tRNA(Arg) + 0.013 Ser-tRNA(Ser) + 0.017 Thr-tRNA(Thr) + 0.019 Val-tRNA(Val) + 0.002 Trp-tRNA(Trp) + 0.008 Tyr-tRNA(Tyr) + 0.237 ATP → 0.024 tRNA(Ala) + 0.474 GDP + 0.711 phosphate + 0.948 H+ + 0.001 tRNA(Cys) + 0.023 tRNA(Asp) + 0.011 tRNA(Glu) + 0.015 tRNA(Phe) + 0.021 tRNA(Gly) + 0.005 tRNA(His) + 0.011 tRNA(Ile) + 0.023 tRNA(Lys) + 0.017 tRNA(Leu) + 0.001 tRNA(Met) + 0.01 tRNA(Asn) + 0.009 tRNA(Pro) + 0.003 tRNA(Gln) + 0.004 tRNA(Arg) + 0.013 tRNA(Ser) + 0.017 tRNA(Thr) + 0.019 tRNA(Val) + 0.002 tRNA(Trp) + 0.008 tRNA(Tyr) + 0.237 capacity pm_translation + 0.237 ADP + 0.01185 capacity pm_folding + macromolecule YDR533C (Q04432) in the cytoplasm. production reaction for YDR533C (µmol), no gene assigned.
- 2 macromolecule YDR533C (Q04432) [cytoplasm] + 7.452 fwd efficiency GLYOX3_iso1_enzyme [cytoplasm] + 7.452 rev efficiency GLYOX3_iso1_enzyme [cytoplasm] → 0.474 compartment density for c [cytoplasm] + 0.474 compartment density for cell [cell]. GLYOX3_iso1_enzyme concentration (µmol), encoded by HSP31 [YDR533C].
- 0.043 Ala-tRNA(Ala) [cytoplasm] + 1.138 GTP [cytoplasm] + 3.983 H2O [cytoplasm] + 0.009 Cys-tRNA(Cys) [cytoplasm] + 0.022 Asp-tRNA(Asp) [cytoplasm] + 0.031 Glu-tRNA(Glu) [cytoplasm] + 0.045 Phe-tRNA(Phe) [cytoplasm] + 0.046 Gly-tRNA(Gly) [cytoplasm] + 0.008 His-tRNA(His) [cytoplasm] + 0.041 Ile-tRNA(Ile) [cytoplasm] + 0.025 Lys-tRNA(Lys) [cytoplasm] + 0.053 Leu-tRNA(Leu) [cytoplasm] + 0.015 Met-tRNA(Met) [cytoplasm] + 0.027 Asn-tRNA(Asn) [cytoplasm] + 0.015 Pro-tRNA(Pro) [cytoplasm] + 0.018 Gln-tRNA(Gln) [cytoplasm] + 0.024 Arg-tRNA(Arg) [cytoplasm] + 0.046 Ser-tRNA(Ser) [cytoplasm] + 0.04 Thr-tRNA(Thr) [cytoplasm] + 0.031 Val-tRNA(Val) [cytoplasm] + 0.01 Trp-tRNA(Trp) [cytoplasm] + 0.02 Tyr-tRNA(Tyr) [cytoplasm] + 2.845 ATP [cytoplasm] + 0.001 GPI anchored protein (1 short and 1 long chain FAs) [endoplasmic reticulum] + 0.002 protein N-glycosylated [cell envelope] → 0.043 tRNA(Ala) [cytoplasm] + 1.138 GDP [cytoplasm] + 3.983 phosphate [cytoplasm] + 4.552 H+ [cytoplasm] + 0.009 tRNA(Cys) [cytoplasm] + 0.022 tRNA(Asp) [cytoplasm] + 0.031 tRNA(Glu) [cytoplasm] + 0.045 tRNA(Phe) [cytoplasm] + 0.046 tRNA(Gly) [cytoplasm] + 0.008 tRNA(His) [cytoplasm] + 0.041 tRNA(Ile) [cytoplasm] + 0.025 tRNA(Lys) [cytoplasm] + 0.053 tRNA(Leu) [cytoplasm] + 0.015 tRNA(Met) [cytoplasm] + 0.027 tRNA(Asn) [cytoplasm] + 0.015 tRNA(Pro) [cytoplasm] + 0.018 tRNA(Gln) [cytoplasm] + 0.024 tRNA(Arg) [cytoplasm] + 0.046 tRNA(Ser) [cytoplasm] + 0.04 tRNA(Thr) [cytoplasm] + 0.031 tRNA(Val) [cytoplasm] + 0.01 tRNA(Trp) [cytoplasm] + 0.02 tRNA(Tyr) [cytoplasm] + 0.569 capacity pm_translation [cytoplasm] + 2.845 ADP [cytoplasm] + 0.02845 capacity pm_folding [cytoplasm] + 0.003 protein [endoplasmic reticulum] + 0.569 capacity pm_secretion [cytoplasm] + macromolecule YDR536W (P39932) [cell envelope]. production reaction for YDR536W (µmol), no gene assigned.
- macromolecule YDR536W (P39932) [cell envelope] + 204.61 fwd efficiency GLCt1_iso7_enzyme [cytoplasm] → 0.569 compartment density for ce [cell envelope] + 0.569 compartment density for cell [cell]. GLCt1_iso7_enzyme concentration (µmol), encoded by STL1 [YDR536W].
- macromolecule YDR536W (P39932) [cell envelope] → 0.569 compartment density for ce [cell envelope] + 0.569 compartment density for cell [cell]. GLYCt2_iso1_enzyme concentration (µmol), encoded by STL1 [YDR536W].
- 0.019 Ala-tRNA(Ala) [cytoplasm] + 0.484 GTP [cytoplasm] + 0.968 H2O [cytoplasm] + 0.004 Cys-tRNA(Cys) [cytoplasm] + 0.009 Asp-tRNA(Asp) [cytoplasm] + 0.011 Glu-tRNA(Glu) [cytoplasm] + 0.012 Phe-tRNA(Phe) [cytoplasm] + 0.013 Gly-tRNA(Gly) [cytoplasm] + 0.007 His-tRNA(His) [cytoplasm] + 0.019 Ile-tRNA(Ile) [cytoplasm] + 0.014 Lys-tRNA(Lys) [cytoplasm] + 0.026 Leu-tRNA(Leu) [cytoplasm] + 0.005 Met-tRNA(Met) [cytoplasm] + 0.004 Asn-tRNA(Asn) [cytoplasm] + 0.014 Pro-tRNA(Pro) [cytoplasm] + 0.003 Gln-tRNA(Gln) [cytoplasm] + 0.016 Arg-tRNA(Arg) [cytoplasm] + 0.021 Ser-tRNA(Ser) [cytoplasm] + 0.022 Thr-tRNA(Thr) [cytoplasm] + 0.017 Val-tRNA(Val) [cytoplasm] + 0.003 Trp-tRNA(Trp) [cytoplasm] + 0.003 Tyr-tRNA(Tyr) [cytoplasm] + 0.484 ATP [cytoplasm] + 0.242 ATP [mitochondrion] + 0.242 H2O [mitochondrion] → 0.019 tRNA(Ala) [cytoplasm] + 0.484 GDP [cytoplasm] + 0.968 phosphate [cytoplasm] + 1.21 H+ [cytoplasm] + 0.004 tRNA(Cys) [cytoplasm] + 0.009 tRNA(Asp) [cytoplasm] + 0.011 tRNA(Glu) [cytoplasm] + 0.012 tRNA(Phe) [cytoplasm] + 0.013 tRNA(Gly) [cytoplasm] + 0.007 tRNA(His) [cytoplasm] + 0.019 tRNA(Ile) [cytoplasm] + 0.014 tRNA(Lys) [cytoplasm] + 0.026 tRNA(Leu) [cytoplasm] + 0.005 tRNA(Met) [cytoplasm] + 0.004 tRNA(Asn) [cytoplasm] + 0.014 tRNA(Pro) [cytoplasm] + 0.003 tRNA(Gln) [cytoplasm] + 0.016 tRNA(Arg) [cytoplasm] + 0.021 tRNA(Ser) [cytoplasm] + 0.022 tRNA(Thr) [cytoplasm] + 0.017 tRNA(Val) [cytoplasm] + 0.003 tRNA(Trp) [cytoplasm] + 0.003 tRNA(Tyr) [cytoplasm] + 0.242 capacity pm_translation [cytoplasm] + 0.484 ADP [cytoplasm] + 0.0121 capacity pm_folding [cytoplasm] + 0.0121 capacity pm_tom_translocation [cytoplasm] + 0.242 ADP [mitochondrion] + 0.242 phosphate [mitochondrion] + 0.242 H+ [mitochondrion] + 0.0121 capacity pm_tim23_translocation [cytoplasm] + macromolecule YDR538W (P33751) [mitochondrion]. production reaction for YDR538W (µmol), no gene assigned.
- macromolecule YDR538W (P33751) [mitochondrion] + macromolecule YDR539W (Q03034) [mitochondrion] + 49.842 fwd efficiency r_0044_enzyme [cytoplasm] → 0.745 compartment density for m [mitochondrion] + 0.745 compartment density for cell [cell]. r_0044_enzyme concentration (µmol), encoded by PAD1 [YDR538W] and FDC1 [YDR539W].
- macromolecule YDR538W (P33751) [mitochondrion] + 23.13 fwd efficiency r_4754_enzyme [cytoplasm] + 23.13 rev efficiency r_4754_enzyme [cytoplasm] → 0.242 compartment density for m [mitochondrion] + 0.242 compartment density for cell [cell]. r_4754_enzyme concentration (µmol), encoded by PAD1 [YDR538W].
- 0.032 Ala-tRNA(Ala) [cytoplasm] + 1.006 GTP [cytoplasm] + 2.012 H2O [cytoplasm] + 0.011 Cys-tRNA(Cys) [cytoplasm] + 0.03 Asp-tRNA(Asp) [cytoplasm] + 0.035 Glu-tRNA(Glu) [cytoplasm] + 0.021 Phe-tRNA(Phe) [cytoplasm] + 0.033 Gly-tRNA(Gly) [cytoplasm] + 0.015 His-tRNA(His) [cytoplasm] + 0.038 Ile-tRNA(Ile) [cytoplasm] + 0.039 Lys-tRNA(Lys) [cytoplasm] + 0.047 Leu-tRNA(Leu) [cytoplasm] + 0.012 Met-tRNA(Met) [cytoplasm] + 0.013 Asn-tRNA(Asn) [cytoplasm] + 0.034 Pro-tRNA(Pro) [cytoplasm] + 0.013 Gln-tRNA(Gln) [cytoplasm] + 0.014 Arg-tRNA(Arg) [cytoplasm] + 0.029 Ser-tRNA(Ser) [cytoplasm] + 0.029 Thr-tRNA(Thr) [cytoplasm] + 0.034 Val-tRNA(Val) [cytoplasm] + 0.007 Trp-tRNA(Trp) [cytoplasm] + 0.017 Tyr-tRNA(Tyr) [cytoplasm] + 0.001 Mn(2+) [cytoplasm] + 0.001 prenylated FMNH2 [mitochondrion] + 1.006 ATP [cytoplasm] + 0.503 ATP [mitochondrion] + 0.503 H2O [mitochondrion] → 0.032 tRNA(Ala) [cytoplasm] + 1.006 GDP [cytoplasm] + 2.012 phosphate [cytoplasm] + 2.515 H+ [cytoplasm] + 0.011 tRNA(Cys) [cytoplasm] + 0.03 tRNA(Asp) [cytoplasm] + 0.035 tRNA(Glu) [cytoplasm] + 0.021 tRNA(Phe) [cytoplasm] + 0.033 tRNA(Gly) [cytoplasm] + 0.015 tRNA(His) [cytoplasm] + 0.038 tRNA(Ile) [cytoplasm] + 0.039 tRNA(Lys) [cytoplasm] + 0.047 tRNA(Leu) [cytoplasm] + 0.012 tRNA(Met) [cytoplasm] + 0.013 tRNA(Asn) [cytoplasm] + 0.034 tRNA(Pro) [cytoplasm] + 0.013 tRNA(Gln) [cytoplasm] + 0.014 tRNA(Arg) [cytoplasm] + 0.029 tRNA(Ser) [cytoplasm] + 0.029 tRNA(Thr) [cytoplasm] + 0.034 tRNA(Val) [cytoplasm] + 0.007 tRNA(Trp) [cytoplasm] + 0.017 tRNA(Tyr) [cytoplasm] + 0.503 capacity pm_translation [cytoplasm] + 1.006 ADP [cytoplasm] + 0.02515 capacity pm_folding [cytoplasm] + 0.02515 capacity pm_tom_translocation [cytoplasm] + 0.503 ADP [mitochondrion] + 0.503 phosphate [mitochondrion] + 0.503 H+ [mitochondrion] + 0.02515 capacity pm_tim23_translocation [cytoplasm] + macromolecule YDR539W (Q03034) [mitochondrion]. production reaction for YDR539W (µmol), no gene assigned.
- 0.016 Ala-tRNA(Ala) [cytoplasm] + 0.86 GTP [cytoplasm] + 1.29 H2O [cytoplasm] + 0.004 Cys-tRNA(Cys) [cytoplasm] + 0.023 Asp-tRNA(Asp) [cytoplasm] + 0.03 Glu-tRNA(Glu) [cytoplasm] + 0.028 Phe-tRNA(Phe) [cytoplasm] + 0.022 Gly-tRNA(Gly) [cytoplasm] + 0.008 His-tRNA(His) [cytoplasm] + 0.027 Ile-tRNA(Ile) [cytoplasm] + 0.028 Lys-tRNA(Lys) [cytoplasm] + 0.038 Leu-tRNA(Leu) [cytoplasm] + 0.002 Met-tRNA(Met) [cytoplasm] + 0.027 Asn-tRNA(Asn) [cytoplasm] + 0.016 Pro-tRNA(Pro) [cytoplasm] + 0.015 Gln-tRNA(Gln) [cytoplasm] + 0.017 Arg-tRNA(Arg) [cytoplasm] + 0.041 Ser-tRNA(Ser) [cytoplasm] + 0.027 Thr-tRNA(Thr) [cytoplasm] + 0.032 Val-tRNA(Val) [cytoplasm] + 0.009 Trp-tRNA(Trp) [cytoplasm] + 0.02 Tyr-tRNA(Tyr) [cytoplasm] + 0.43 ATP [cytoplasm] → 0.016 tRNA(Ala) [cytoplasm] + 0.86 GDP [cytoplasm] + 1.29 phosphate [cytoplasm] + 1.72 H+ [cytoplasm] + 0.004 tRNA(Cys) [cytoplasm] + 0.023 tRNA(Asp) [cytoplasm] + 0.03 tRNA(Glu) [cytoplasm] + 0.028 tRNA(Phe) [cytoplasm] + 0.022 tRNA(Gly) [cytoplasm] + 0.008 tRNA(His) [cytoplasm] + 0.027 tRNA(Ile) [cytoplasm] + 0.028 tRNA(Lys) [cytoplasm] + 0.038 tRNA(Leu) [cytoplasm] + 0.002 tRNA(Met) [cytoplasm] + 0.027 tRNA(Asn) [cytoplasm] + 0.016 tRNA(Pro) [cytoplasm] + 0.015 tRNA(Gln) [cytoplasm] + 0.017 tRNA(Arg) [cytoplasm] + 0.041 tRNA(Ser) [cytoplasm] + 0.027 tRNA(Thr) [cytoplasm] + 0.032 tRNA(Val) [cytoplasm] + 0.009 tRNA(Trp) [cytoplasm] + 0.02 tRNA(Tyr) [cytoplasm] + 0.43 capacity pm_translation [cytoplasm] + 0.43 ADP [cytoplasm] + 0.0215 capacity pm_folding [cytoplasm] + macromolecule YEL002C (P33767) [endoplasmic reticulum]. production reaction for YEL002C (µmol), no gene assigned.
- macromolecule YEL002C (P33767) [endoplasmic reticulum] + macromolecule YGL022W (P39007) [endoplasmic reticulum] + macromolecule YJL002C (P41543) [endoplasmic reticulum] + macromolecule YMR149W (Q02795) [endoplasmic reticulum] + macromolecule YOR085W (P48439) [endoplasmic reticulum] + macromolecule YOR103C (P46964) [endoplasmic reticulum] + 0.349647 fwd efficiency OST_iso2_enzyme [cytoplasm] → 2.39 compartment density for er [endoplasmic reticulum] + 2.39 compartment density for cell [cell]. OST_iso2_enzyme concentration (µmol), encoded by WBP1 [YEL002C] and STT3 [YGL022W] and OST1 [YJL002C] and SWP1 [YMR149W] and OST3 [YOR085W] and OST2 [YOR103C].
- macromolecule YEL002C (P33767) [endoplasmic reticulum] + macromolecule YGL022W (P39007) [endoplasmic reticulum] + macromolecule YJL002C (P41543) [endoplasmic reticulum] + macromolecule YML019W (Q03723) [endoplasmic reticulum] + macromolecule YMR149W (Q02795) [endoplasmic reticulum] + macromolecule YOR103C (P46964) [endoplasmic reticulum] + 0.0157341 fwd efficiency OST_iso1_enzyme [cytoplasm] → 2.372 compartment density for er [endoplasmic reticulum] + 2.372 compartment density for cell [cell]. OST_iso1_enzyme concentration (µmol), encoded by WBP1 [YEL002C] and STT3 [YGL022W] and OST1 [YJL002C] and OST6 [YML019W] and SWP1 [YMR149W] and OST2 [YOR103C].
- 0.011 Ala-tRNA(Ala) [cytoplasm] + 0.684 GTP [cytoplasm] + 1.026 H2O [cytoplasm] + 0.009 Cys-tRNA(Cys) [cytoplasm] + 0.008 Asp-tRNA(Asp) [cytoplasm] + 0.009 Glu-tRNA(Glu) [cytoplasm] + 0.032 Phe-tRNA(Phe) [cytoplasm] + 0.018 Gly-tRNA(Gly) [cytoplasm] + 0.007 His-tRNA(His) [cytoplasm] + 0.03 Ile-tRNA(Ile) [cytoplasm] + 0.022 Lys-tRNA(Lys) [cytoplasm] + 0.046 Leu-tRNA(Leu) [cytoplasm] + 0.004 Met-tRNA(Met) [cytoplasm] + 0.019 Asn-tRNA(Asn) [cytoplasm] + 0.009 Pro-tRNA(Pro) [cytoplasm] + 0.011 Gln-tRNA(Gln) [cytoplasm] + 0.012 Arg-tRNA(Arg) [cytoplasm] + 0.029 Ser-tRNA(Ser) [cytoplasm] + 0.024 Thr-tRNA(Thr) [cytoplasm] + 0.022 Val-tRNA(Val) [cytoplasm] + 0.004 Trp-tRNA(Trp) [cytoplasm] + 0.016 Tyr-tRNA(Tyr) [cytoplasm] + 0.342 ATP [cytoplasm] → 0.011 tRNA(Ala) [cytoplasm] + 0.684 GDP [cytoplasm] + 1.026 phosphate [cytoplasm] + 1.368 H+ [cytoplasm] + 0.009 tRNA(Cys) [cytoplasm] + 0.008 tRNA(Asp) [cytoplasm] + 0.009 tRNA(Glu) [cytoplasm] + 0.032 tRNA(Phe) [cytoplasm] + 0.018 tRNA(Gly) [cytoplasm] + 0.007 tRNA(His) [cytoplasm] + 0.03 tRNA(Ile) [cytoplasm] + 0.022 tRNA(Lys) [cytoplasm] + 0.046 tRNA(Leu) [cytoplasm] + 0.004 tRNA(Met) [cytoplasm] + 0.019 tRNA(Asn) [cytoplasm] + 0.009 tRNA(Pro) [cytoplasm] + 0.011 tRNA(Gln) [cytoplasm] + 0.012 tRNA(Arg) [cytoplasm] + 0.029 tRNA(Ser) [cytoplasm] + 0.024 tRNA(Thr) [cytoplasm] + 0.022 tRNA(Val) [cytoplasm] + 0.004 tRNA(Trp) [cytoplasm] + 0.016 tRNA(Tyr) [cytoplasm] + 0.342 capacity pm_translation [cytoplasm] + 0.342 ADP [cytoplasm] + 0.0171 capacity pm_folding [cytoplasm] + macromolecule YEL004W (P40004) [endoplasmic reticulum]. production reaction for YEL004W (µmol), no gene assigned.
- macromolecule YEL004W (P40004) [endoplasmic reticulum] + 45 fwd efficiency tx_uacgam_er2g_enzyme [cytoplasm] + 45 rev efficiency tx_uacgam_er2g_enzyme [cytoplasm] → 0.342 compartment density for er [endoplasmic reticulum] + 0.342 compartment density for cell [cell]. tx_uacgam_er2g_enzyme concentration (µmol), encoded by YEA4 [YEL004W].
- 0.03 Ala-tRNA(Ala) [cytoplasm] + 0.67 GTP [cytoplasm] + 1.34 H2O [cytoplasm] + 0.002 Cys-tRNA(Cys) [cytoplasm] + 0.01 Asp-tRNA(Asp) [cytoplasm] + 0.008 Glu-tRNA(Glu) [cytoplasm] + 0.019 Phe-tRNA(Phe) [cytoplasm] + 0.022 Gly-tRNA(Gly) [cytoplasm] + 0.006 His-tRNA(His) [cytoplasm] + 0.019 Ile-tRNA(Ile) [cytoplasm] + 0.022 Lys-tRNA(Lys) [cytoplasm] + 0.035 Leu-tRNA(Leu) [cytoplasm] + 0.009 Met-tRNA(Met) [cytoplasm] + 0.017 Asn-tRNA(Asn) [cytoplasm] + 0.014 Pro-tRNA(Pro) [cytoplasm] + 0.015 Gln-tRNA(Gln) [cytoplasm] + 0.012 Arg-tRNA(Arg) [cytoplasm] + 0.026 Ser-tRNA(Ser) [cytoplasm] + 0.03 Thr-tRNA(Thr) [cytoplasm] + 0.021 Val-tRNA(Val) [cytoplasm] + 0.001 Trp-tRNA(Trp) [cytoplasm] + 0.017 Tyr-tRNA(Tyr) [cytoplasm] + 0.67 ATP [cytoplasm] + 0.335 ATP [mitochondrion] + 0.335 H2O [mitochondrion] → 0.03 tRNA(Ala) [cytoplasm] + 0.67 GDP [cytoplasm] + 1.34 phosphate [cytoplasm] + 1.675 H+ [cytoplasm] + 0.002 tRNA(Cys) [cytoplasm] + 0.01 tRNA(Asp) [cytoplasm] + 0.008 tRNA(Glu) [cytoplasm] + 0.019 tRNA(Phe) [cytoplasm] + 0.022 tRNA(Gly) [cytoplasm] + 0.006 tRNA(His) [cytoplasm] + 0.019 tRNA(Ile) [cytoplasm] + 0.022 tRNA(Lys) [cytoplasm] + 0.035 tRNA(Leu) [cytoplasm] + 0.009 tRNA(Met) [cytoplasm] + 0.017 tRNA(Asn) [cytoplasm] + 0.014 tRNA(Pro) [cytoplasm] + 0.015 tRNA(Gln) [cytoplasm] + 0.012 tRNA(Arg) [cytoplasm] + 0.026 tRNA(Ser) [cytoplasm] + 0.03 tRNA(Thr) [cytoplasm] + 0.021 tRNA(Val) [cytoplasm] + 0.001 tRNA(Trp) [cytoplasm] + 0.017 tRNA(Tyr) [cytoplasm] + 0.335 capacity pm_translation [cytoplasm] + 0.67 ADP [cytoplasm] + 0.01675 capacity pm_folding [cytoplasm] + 0.01675 capacity pm_tom_translocation [cytoplasm] + 0.335 ADP [mitochondrion] + 0.335 phosphate [mitochondrion] + 0.335 H+ [mitochondrion] + 0.01675 capacity pm_tim22_translocation [cytoplasm] + macromolecule YEL006W (P39953) [mitochondrial membrane]. production reaction for YEL006W (µmol), no gene assigned.
- macromolecule YEL006W (P39953) [mitochondrial membrane] + 45 fwd efficiency NADtm_iso1_enzyme [cytoplasm] → 0.335 compartment density for mm [mitochondrial membrane] + 0.335 compartment density for cell [cell]. NADtm_iso1_enzyme concentration (µmol), encoded by YEA6 [YEL006W].
- 0.003 Ala-tRNA(Ala) + 0.174 GTP + 0.261 H2O + 0.004 Cys-tRNA(Cys) + 0.004 Asp-tRNA(Asp) + 0.008 Glu-tRNA(Glu) + 0.006 Phe-tRNA(Phe) + 0.004 Gly-tRNA(Gly) + 0.001 His-tRNA(His) + 0.001 Ile-tRNA(Ile) + 0.009 Lys-tRNA(Lys) + 0.007 Leu-tRNA(Leu) + 0.004 Met-tRNA(Met) + 0.005 Asn-tRNA(Asn) + 0.01 Gln-tRNA(Gln) + 0.005 Arg-tRNA(Arg) + 0.005 Ser-tRNA(Ser) + 0.005 Thr-tRNA(Thr) + 0.005 Val-tRNA(Val) + 0.001 Tyr-tRNA(Tyr) + 0.087 ATP → 0.003 tRNA(Ala) + 0.174 GDP + 0.261 phosphate + 0.348 H+ + 0.004 tRNA(Cys) + 0.004 tRNA(Asp) + 0.008 tRNA(Glu) + 0.006 tRNA(Phe) + 0.004 tRNA(Gly) + 0.001 tRNA(His) + 0.001 tRNA(Ile) + 0.009 tRNA(Lys) + 0.007 tRNA(Leu) + 0.004 tRNA(Met) + 0.005 tRNA(Asn) + 0.01 tRNA(Gln) + 0.005 tRNA(Arg) + 0.005 tRNA(Ser) + 0.005 tRNA(Thr) + 0.005 tRNA(Val) + 0.001 tRNA(Tyr) + 0.087 capacity pm_translation + 0.087 ADP + 0.00435 capacity pm_folding + macromolecule YEL020W-A (O74700) in the cytoplasm. production reaction for YEL020W-A (µmol), no gene assigned.
- 0.025 Ala-tRNA(Ala) + 0.534 GTP + 0.801 H2O + 0.004 Cys-tRNA(Cys) + 0.019 Asp-tRNA(Asp) + 0.017 Glu-tRNA(Glu) + 0.008 Phe-tRNA(Phe) + 0.027 Gly-tRNA(Gly) + 0.004 His-tRNA(His) + 0.014 Ile-tRNA(Ile) + 0.022 Lys-tRNA(Lys) + 0.026 Leu-tRNA(Leu) + 0.006 Met-tRNA(Met) + 0.006 Asn-tRNA(Asn) + 0.007 Pro-tRNA(Pro) + 0.008 Gln-tRNA(Gln) + 0.014 Arg-tRNA(Arg) + 0.012 Ser-tRNA(Ser) + 0.017 Thr-tRNA(Thr) + 0.019 Val-tRNA(Val) + 0.003 Trp-tRNA(Trp) + 0.009 Tyr-tRNA(Tyr) + 0.267 ATP → 0.025 tRNA(Ala) + 0.534 GDP + 0.801 phosphate + 1.068 H+ + 0.004 tRNA(Cys) + 0.019 tRNA(Asp) + 0.017 tRNA(Glu) + 0.008 tRNA(Phe) + 0.027 tRNA(Gly) + 0.004 tRNA(His) + 0.014 tRNA(Ile) + 0.022 tRNA(Lys) + 0.026 tRNA(Leu) + 0.006 tRNA(Met) + 0.006 tRNA(Asn) + 0.007 tRNA(Pro) + 0.008 tRNA(Gln) + 0.014 tRNA(Arg) + 0.012 tRNA(Ser) + 0.017 tRNA(Thr) + 0.019 tRNA(Val) + 0.003 tRNA(Trp) + 0.009 tRNA(Tyr) + 0.267 capacity pm_translation + 0.267 ADP + 0.01335 capacity pm_folding + macromolecule YEL021W (P03962) in the cytoplasm. production reaction for YEL021W (µmol), no gene assigned.
- macromolecule YEL021W (P03962) [cytoplasm] + 24.8236 fwd efficiency OMPDC_enzyme [cytoplasm] → 0.267 compartment density for c [cytoplasm] + 0.267 compartment density for cell [cell]. OMPDC_enzyme concentration (µmol), encoded by URA3 [YEL021W].
- 0.018 Ala-tRNA(Ala) [cytoplasm] + 0.43 GTP [cytoplasm] + 0.86 H2O [cytoplasm] + 0.005 Cys-tRNA(Cys) [cytoplasm] + 0.014 Asp-tRNA(Asp) [cytoplasm] + 0.008 Glu-tRNA(Glu) [cytoplasm] + 0.008 Phe-tRNA(Phe) [cytoplasm] + 0.018 Gly-tRNA(Gly) [cytoplasm] + 0.005 His-tRNA(His) [cytoplasm] + 0.013 Ile-tRNA(Ile) [cytoplasm] + 0.015 Lys-tRNA(Lys) [cytoplasm] + 0.017 Leu-tRNA(Leu) [cytoplasm] + 0.008 Met-tRNA(Met) [cytoplasm] + 0.007 Asn-tRNA(Asn) [cytoplasm] + 0.012 Pro-tRNA(Pro) [cytoplasm] + 0.005 Gln-tRNA(Gln) [cytoplasm] + 0.009 Arg-tRNA(Arg) [cytoplasm] + 0.018 Ser-tRNA(Ser) [cytoplasm] + 0.011 Thr-tRNA(Thr) [cytoplasm] + 0.016 Val-tRNA(Val) [cytoplasm] + 0.003 Trp-tRNA(Trp) [cytoplasm] + 0.005 Tyr-tRNA(Tyr) [cytoplasm] + 0.001 [2Fe-2S] iron-sulfur cluster [cytoplasm] + 0.43 ATP [cytoplasm] + 0.215 ATP [mitochondrion] + 0.215 H2O [mitochondrion] → 0.018 tRNA(Ala) [cytoplasm] + 0.43 GDP [cytoplasm] + 0.86 phosphate [cytoplasm] + 1.075 H+ [cytoplasm] + 0.005 tRNA(Cys) [cytoplasm] + 0.014 tRNA(Asp) [cytoplasm] + 0.008 tRNA(Glu) [cytoplasm] + 0.008 tRNA(Phe) [cytoplasm] + 0.018 tRNA(Gly) [cytoplasm] + 0.005 tRNA(His) [cytoplasm] + 0.013 tRNA(Ile) [cytoplasm] + 0.015 tRNA(Lys) [cytoplasm] + 0.017 tRNA(Leu) [cytoplasm] + 0.008 tRNA(Met) [cytoplasm] + 0.007 tRNA(Asn) [cytoplasm] + 0.012 tRNA(Pro) [cytoplasm] + 0.005 tRNA(Gln) [cytoplasm] + 0.009 tRNA(Arg) [cytoplasm] + 0.018 tRNA(Ser) [cytoplasm] + 0.011 tRNA(Thr) [cytoplasm] + 0.016 tRNA(Val) [cytoplasm] + 0.003 tRNA(Trp) [cytoplasm] + 0.005 tRNA(Tyr) [cytoplasm] + 0.215 capacity pm_translation [cytoplasm] + 0.43 ADP [cytoplasm] + 0.01075 capacity pm_folding [cytoplasm] + 0.01075 capacity pm_tom_translocation [cytoplasm] + 0.215 ADP [mitochondrion] + 0.215 phosphate [mitochondrion] + 0.215 H+ [mitochondrion] + 0.01075 capacity pm_tim22_translocation [cytoplasm] + macromolecule YEL024W (P08067) [mitochondrial membrane]. production reaction for YEL024W (µmol), no gene assigned.
- 0.019 Ala-tRNA(Ala) [cytoplasm] + 0.32 GTP [cytoplasm] + 0.48 H2O [cytoplasm] + 0.006 Cys-tRNA(Cys) [cytoplasm] + 0.003 Asp-tRNA(Asp) [cytoplasm] + 0.002 Glu-tRNA(Glu) [cytoplasm] + 0.008 Phe-tRNA(Phe) [cytoplasm] + 0.022 Gly-tRNA(Gly) [cytoplasm] + 0.016 Ile-tRNA(Ile) [cytoplasm] + 0.003 Lys-tRNA(Lys) [cytoplasm] + 0.022 Leu-tRNA(Leu) [cytoplasm] + 0.003 Met-tRNA(Met) [cytoplasm] + 0.002 Asn-tRNA(Asn) [cytoplasm] + 0.005 Pro-tRNA(Pro) [cytoplasm] + 0.006 Gln-tRNA(Gln) [cytoplasm] + 0.004 Arg-tRNA(Arg) [cytoplasm] + 0.01 Ser-tRNA(Ser) [cytoplasm] + 0.006 Thr-tRNA(Thr) [cytoplasm] + 0.017 Val-tRNA(Val) [cytoplasm] + 0.006 Tyr-tRNA(Tyr) [cytoplasm] + 0.16 ATP [cytoplasm] → 0.019 tRNA(Ala) [cytoplasm] + 0.32 GDP [cytoplasm] + 0.48 phosphate [cytoplasm] + 0.64 H+ [cytoplasm] + 0.006 tRNA(Cys) [cytoplasm] + 0.003 tRNA(Asp) [cytoplasm] + 0.002 tRNA(Glu) [cytoplasm] + 0.008 tRNA(Phe) [cytoplasm] + 0.022 tRNA(Gly) [cytoplasm] + 0.016 tRNA(Ile) [cytoplasm] + 0.003 tRNA(Lys) [cytoplasm] + 0.022 tRNA(Leu) [cytoplasm] + 0.003 tRNA(Met) [cytoplasm] + 0.002 tRNA(Asn) [cytoplasm] + 0.005 tRNA(Pro) [cytoplasm] + 0.006 tRNA(Gln) [cytoplasm] + 0.004 tRNA(Arg) [cytoplasm] + 0.01 tRNA(Ser) [cytoplasm] + 0.006 tRNA(Thr) [cytoplasm] + 0.017 tRNA(Val) [cytoplasm] + 0.006 tRNA(Tyr) [cytoplasm] + 0.16 capacity pm_translation [cytoplasm] + 0.16 ADP [cytoplasm] + 0.008 capacity pm_folding [cytoplasm] + macromolecule YEL027W (P25515) [vacuole]. production reaction for YEL027W (µmol), no gene assigned.
- 0.014 Ala-tRNA(Ala) + 0.624 GTP + 0.936 H2O + 0.007 Cys-tRNA(Cys) + 0.02 Asp-tRNA(Asp) + 0.018 Glu-tRNA(Glu) + 0.013 Phe-tRNA(Phe) + 0.018 Gly-tRNA(Gly) + 0.006 His-tRNA(His) + 0.021 Ile-tRNA(Ile) + 0.025 Lys-tRNA(Lys) + 0.034 Leu-tRNA(Leu) + 0.011 Met-tRNA(Met) + 0.013 Asn-tRNA(Asn) + 0.012 Pro-tRNA(Pro) + 0.012 Gln-tRNA(Gln) + 0.01 Arg-tRNA(Arg) + 0.018 Ser-tRNA(Ser) + 0.019 Thr-tRNA(Thr) + 0.022 Val-tRNA(Val) + 0.002 Trp-tRNA(Trp) + 0.017 Tyr-tRNA(Tyr) + 0.001 Mg(2+) + 0.312 ATP → 0.014 tRNA(Ala) + 0.624 GDP + 0.936 phosphate + 1.248 H+ + 0.007 tRNA(Cys) + 0.02 tRNA(Asp) + 0.018 tRNA(Glu) + 0.013 tRNA(Phe) + 0.018 tRNA(Gly) + 0.006 tRNA(His) + 0.021 tRNA(Ile) + 0.025 tRNA(Lys) + 0.034 tRNA(Leu) + 0.011 tRNA(Met) + 0.013 tRNA(Asn) + 0.012 tRNA(Pro) + 0.012 tRNA(Gln) + 0.01 tRNA(Arg) + 0.018 tRNA(Ser) + 0.019 tRNA(Thr) + 0.022 tRNA(Val) + 0.002 tRNA(Trp) + 0.017 tRNA(Tyr) + 0.312 capacity pm_translation + 0.312 ADP + 0.0156 capacity pm_folding + macromolecule YEL029C (P39988) in the cytoplasm. production reaction for YEL029C (µmol), no gene assigned.
- macromolecule YEL029C (P39988) [cytoplasm] + 5.58 fwd efficiency PYDXNK_enzyme [cytoplasm] → 0.312 compartment density for c [cytoplasm] + 0.312 compartment density for cell [cell]. PYDXNK_enzyme concentration (µmol), encoded by BUD16 [YEL029C].
- 0.093 Ala-tRNA(Ala) [cytoplasm] + 2.43 GTP [cytoplasm] + 3.645 H2O [cytoplasm] + 0.013 Cys-tRNA(Cys) [cytoplasm] + 0.061 Asp-tRNA(Asp) [cytoplasm] + 0.075 Glu-tRNA(Glu) [cytoplasm] + 0.069 Phe-tRNA(Phe) [cytoplasm] + 0.072 Gly-tRNA(Gly) [cytoplasm] + 0.021 His-tRNA(His) [cytoplasm] + 0.083 Ile-tRNA(Ile) [cytoplasm] + 0.082 Lys-tRNA(Lys) [cytoplasm] + 0.136 Leu-tRNA(Leu) [cytoplasm] + 0.031 Met-tRNA(Met) [cytoplasm] + 0.046 Asn-tRNA(Asn) [cytoplasm] + 0.063 Pro-tRNA(Pro) [cytoplasm] + 0.041 Gln-tRNA(Gln) [cytoplasm] + 0.044 Arg-tRNA(Arg) [cytoplasm] + 0.089 Ser-tRNA(Ser) [cytoplasm] + 0.068 Thr-tRNA(Thr) [cytoplasm] + 0.081 Val-tRNA(Val) [cytoplasm] + 0.012 Trp-tRNA(Trp) [cytoplasm] + 0.035 Tyr-tRNA(Tyr) [cytoplasm] + 0.001 Mg(2+) [cytoplasm] + 1.215 ATP [cytoplasm] → 0.093 tRNA(Ala) [cytoplasm] + 2.43 GDP [cytoplasm] + 3.645 phosphate [cytoplasm] + 4.86 H+ [cytoplasm] + 0.013 tRNA(Cys) [cytoplasm] + 0.061 tRNA(Asp) [cytoplasm] + 0.075 tRNA(Glu) [cytoplasm] + 0.069 tRNA(Phe) [cytoplasm] + 0.072 tRNA(Gly) [cytoplasm] + 0.021 tRNA(His) [cytoplasm] + 0.083 tRNA(Ile) [cytoplasm] + 0.082 tRNA(Lys) [cytoplasm] + 0.136 tRNA(Leu) [cytoplasm] + 0.031 tRNA(Met) [cytoplasm] + 0.046 tRNA(Asn) [cytoplasm] + 0.063 tRNA(Pro) [cytoplasm] + 0.041 tRNA(Gln) [cytoplasm] + 0.044 tRNA(Arg) [cytoplasm] + 0.089 tRNA(Ser) [cytoplasm] + 0.068 tRNA(Thr) [cytoplasm] + 0.081 tRNA(Val) [cytoplasm] + 0.012 tRNA(Trp) [cytoplasm] + 0.035 tRNA(Tyr) [cytoplasm] + 1.215 capacity pm_translation [cytoplasm] + 1.215 ADP [cytoplasm] + 0.06075 capacity pm_folding [cytoplasm] + macromolecule YEL031W (P39986) [endoplasmic reticulum]. production reaction for YEL031W (µmol), no gene assigned.
- macromolecule YEL031W (P39986) [endoplasmic reticulum] + 45 fwd efficiency r_4181_enzyme [cytoplasm] + 45 rev efficiency r_4181_enzyme [cytoplasm] → 1.215 compartment density for er [endoplasmic reticulum] + 1.215 compartment density for cell [cell]. r_4181_enzyme concentration (µmol), encoded by SPF1 [YEL031W].
- 0.018 Ala-tRNA(Ala) + 0.454 GTP + 0.681 H2O + 0.001 Cys-tRNA(Cys) + 0.018 Asp-tRNA(Asp) + 0.009 Glu-tRNA(Glu) + 0.01 Phe-tRNA(Phe) + 0.015 Gly-tRNA(Gly) + 0.004 His-tRNA(His) + 0.015 Ile-tRNA(Ile) + 0.017 Lys-tRNA(Lys) + 0.021 Leu-tRNA(Leu) + 0.001 Met-tRNA(Met) + 0.011 Asn-tRNA(Asn) + 0.012 Pro-tRNA(Pro) + 0.014 Gln-tRNA(Gln) + 0.005 Arg-tRNA(Arg) + 0.016 Ser-tRNA(Ser) + 0.01 Thr-tRNA(Thr) + 0.016 Val-tRNA(Val) + 0.001 Trp-tRNA(Trp) + 0.013 Tyr-tRNA(Tyr) + 0.001 Mg(2+) + 0.227 ATP → 0.018 tRNA(Ala) + 0.454 GDP + 0.681 phosphate + 0.908 H+ + 0.001 tRNA(Cys) + 0.018 tRNA(Asp) + 0.009 tRNA(Glu) + 0.01 tRNA(Phe) + 0.015 tRNA(Gly) + 0.004 tRNA(His) + 0.015 tRNA(Ile) + 0.017 tRNA(Lys) + 0.021 tRNA(Leu) + 0.001 tRNA(Met) + 0.011 tRNA(Asn) + 0.012 tRNA(Pro) + 0.014 tRNA(Gln) + 0.005 tRNA(Arg) + 0.016 tRNA(Ser) + 0.01 tRNA(Thr) + 0.016 tRNA(Val) + 0.001 tRNA(Trp) + 0.013 tRNA(Tyr) + 0.227 capacity pm_translation + 0.227 ADP + 0.01135 capacity pm_folding + macromolecule YEL038W (P32626) in the cytoplasm. production reaction for YEL038W (µmol), no gene assigned.
- macromolecule YEL038W (P32626) [cytoplasm] + macromolecule YMR009W (Q03677) [cytoplasm] + 1.59849 fwd efficiency r_0013_enzyme [cytoplasm] → 0.406 compartment density for c [cytoplasm] + 0.406 compartment density for cell [cell]. r_0013_enzyme concentration (µmol), encoded by UTR4 [YEL038W] and ADI1 [YMR009W].
- 0.023 Ala-tRNA(Ala) + 0.99 GTP + 1.485 H2O + 0.01 Cys-tRNA(Cys) + 0.035 Asp-tRNA(Asp) + 0.033 Glu-tRNA(Glu) + 0.023 Phe-tRNA(Phe) + 0.023 Gly-tRNA(Gly) + 0.009 His-tRNA(His) + 0.036 Ile-tRNA(Ile) + 0.031 Lys-tRNA(Lys) + 0.042 Leu-tRNA(Leu) + 0.011 Met-tRNA(Met) + 0.027 Asn-tRNA(Asn) + 0.02 Pro-tRNA(Pro) + 0.011 Gln-tRNA(Gln) + 0.027 Arg-tRNA(Arg) + 0.045 Ser-tRNA(Ser) + 0.034 Thr-tRNA(Thr) + 0.037 Val-tRNA(Val) + 0.005 Trp-tRNA(Trp) + 0.013 Tyr-tRNA(Tyr) + 0.001 Mg(2+) + 0.495 ATP → 0.023 tRNA(Ala) + 0.99 GDP + 1.485 phosphate + 1.98 H+ + 0.01 tRNA(Cys) + 0.035 tRNA(Asp) + 0.033 tRNA(Glu) + 0.023 tRNA(Phe) + 0.023 tRNA(Gly) + 0.009 tRNA(His) + 0.036 tRNA(Ile) + 0.031 tRNA(Lys) + 0.042 tRNA(Leu) + 0.011 tRNA(Met) + 0.027 tRNA(Asn) + 0.02 tRNA(Pro) + 0.011 tRNA(Gln) + 0.027 tRNA(Arg) + 0.045 tRNA(Ser) + 0.034 tRNA(Thr) + 0.037 tRNA(Val) + 0.005 tRNA(Trp) + 0.013 tRNA(Tyr) + 0.495 capacity pm_translation + 0.495 ADP + 0.02475 capacity pm_folding + macromolecule YEL041W (P32622) in the cytoplasm. production reaction for YEL041W (µmol), no gene assigned.
- 8 macromolecule YEL041W (P32622) [cytoplasm] + 0.0236016 fwd efficiency r_0772_iso1_enzyme [cytoplasm] → 3.96 compartment density for c [cytoplasm] + 3.96 compartment density for cell [cell]. r_0772_iso1_enzyme concentration (µmol), encoded by YEF1 [YEL041W].
- 8 macromolecule YEL041W (P32622) [cytoplasm] + 236.016 fwd efficiency NADK_iso1_enzyme [cytoplasm] → 3.96 compartment density for c [cytoplasm] + 3.96 compartment density for cell [cell]. NADK_iso1_enzyme concentration (µmol), encoded by YEF1 [YEL041W].
- 8 macromolecule YEL041W (P32622) [cytoplasm] + 0.021768 fwd efficiency NADKm_iso1_enzyme [cytoplasm] → 3.96 compartment density for c [cytoplasm] + 3.96 compartment density for cell [cell]. NADKm_iso1_enzyme concentration (µmol), encoded by YEF1 [YEL041W].
- 8 macromolecule YEL041W (P32622) [cytoplasm] + 236.016 fwd efficiency r_0771_iso1_enzyme [cytoplasm] → 3.96 compartment density for c [cytoplasm] + 3.96 compartment density for cell [cell]. r_0771_iso1_enzyme concentration (µmol), encoded by YEF1 [YEL041W].
- 0.032 Ala-tRNA(Ala) [cytoplasm] + 1.036 GTP [cytoplasm] + 1.554 H2O [cytoplasm] + 0.011 Cys-tRNA(Cys) [cytoplasm] + 0.034 Asp-tRNA(Asp) [cytoplasm] + 0.031 Glu-tRNA(Glu) [cytoplasm] + 0.024 Phe-tRNA(Phe) [cytoplasm] + 0.038 Gly-tRNA(Gly) [cytoplasm] + 0.009 His-tRNA(His) [cytoplasm] + 0.032 Ile-tRNA(Ile) [cytoplasm] + 0.035 Lys-tRNA(Lys) [cytoplasm] + 0.052 Leu-tRNA(Leu) [cytoplasm] + 0.008 Met-tRNA(Met) [cytoplasm] + 0.025 Asn-tRNA(Asn) [cytoplasm] + 0.033 Pro-tRNA(Pro) [cytoplasm] + 0.014 Gln-tRNA(Gln) [cytoplasm] + 0.015 Arg-tRNA(Arg) [cytoplasm] + 0.043 Ser-tRNA(Ser) [cytoplasm] + 0.032 Thr-tRNA(Thr) [cytoplasm] + 0.03 Val-tRNA(Val) [cytoplasm] + 0.004 Trp-tRNA(Trp) [cytoplasm] + 0.016 Tyr-tRNA(Tyr) [cytoplasm] + 0.518 ATP [cytoplasm] → 0.032 tRNA(Ala) [cytoplasm] + 1.036 GDP [cytoplasm] + 1.554 phosphate [cytoplasm] + 2.072 H+ [cytoplasm] + 0.011 tRNA(Cys) [cytoplasm] + 0.034 tRNA(Asp) [cytoplasm] + 0.031 tRNA(Glu) [cytoplasm] + 0.024 tRNA(Phe) [cytoplasm] + 0.038 tRNA(Gly) [cytoplasm] + 0.009 tRNA(His) [cytoplasm] + 0.032 tRNA(Ile) [cytoplasm] + 0.035 tRNA(Lys) [cytoplasm] + 0.052 tRNA(Leu) [cytoplasm] + 0.008 tRNA(Met) [cytoplasm] + 0.025 tRNA(Asn) [cytoplasm] + 0.033 tRNA(Pro) [cytoplasm] + 0.014 tRNA(Gln) [cytoplasm] + 0.015 tRNA(Arg) [cytoplasm] + 0.043 tRNA(Ser) [cytoplasm] + 0.032 tRNA(Thr) [cytoplasm] + 0.03 tRNA(Val) [cytoplasm] + 0.004 tRNA(Trp) [cytoplasm] + 0.016 tRNA(Tyr) [cytoplasm] + 0.518 capacity pm_translation [cytoplasm] + 0.518 ADP [cytoplasm] + 0.0259 capacity pm_folding [cytoplasm] + macromolecule YEL042W (P32621) [Golgi]. production reaction for YEL042W (µmol), no gene assigned.
- macromolecule YEL042W (P32621) [Golgi] + 87.93 fwd efficiency NDP3g_enzyme [cytoplasm] → 0.518 compartment density for g [Golgi] + 0.518 compartment density for cell [cell]. NDP3g_enzyme concentration (µmol), encoded by GDA1 [YEL042W].
- macromolecule YEL042W (P32621) [Golgi] + 87.93 fwd efficiency NDP7g_enzyme [cytoplasm] → 0.518 compartment density for g [Golgi] + 0.518 compartment density for cell [cell]. NDP7g_enzyme concentration (µmol), encoded by GDA1 [YEL042W].
- 0.036 Ala-tRNA(Ala) + 0.774 GTP + 1.161 H2O + 0.007 Cys-tRNA(Cys) + 0.022 Asp-tRNA(Asp) + 0.025 Glu-tRNA(Glu) + 0.011 Phe-tRNA(Phe) + 0.027 Gly-tRNA(Gly) + 0.012 His-tRNA(His) + 0.024 Ile-tRNA(Ile) + 0.023 Lys-tRNA(Lys) + 0.035 Leu-tRNA(Leu) + 0.013 Met-tRNA(Met) + 0.015 Asn-tRNA(Asn) + 0.017 Pro-tRNA(Pro) + 0.012 Gln-tRNA(Gln) + 0.016 Arg-tRNA(Arg) + 0.024 Ser-tRNA(Ser) + 0.021 Thr-tRNA(Thr) + 0.027 Val-tRNA(Val) + 0.003 Trp-tRNA(Trp) + 0.017 Tyr-tRNA(Tyr) + 0.001 pyridoxal 5'-phosphate + 0.387 ATP → 0.036 tRNA(Ala) + 0.774 GDP + 1.161 phosphate + 1.548 H+ + 0.007 tRNA(Cys) + 0.022 tRNA(Asp) + 0.025 tRNA(Glu) + 0.011 tRNA(Phe) + 0.027 tRNA(Gly) + 0.012 tRNA(His) + 0.024 tRNA(Ile) + 0.023 tRNA(Lys) + 0.035 tRNA(Leu) + 0.013 tRNA(Met) + 0.015 tRNA(Asn) + 0.017 tRNA(Pro) + 0.012 tRNA(Gln) + 0.016 tRNA(Arg) + 0.024 tRNA(Ser) + 0.021 tRNA(Thr) + 0.027 tRNA(Val) + 0.003 tRNA(Trp) + 0.017 tRNA(Tyr) + 0.387 capacity pm_translation + 0.387 ADP + 0.01935 capacity pm_folding + macromolecule YEL046C (P37303) in the cytoplasm. production reaction for YEL046C (µmol), no gene assigned.
- 4 macromolecule YEL046C (P37303) [cytoplasm] + 173.088 fwd efficiency THRA2_enzyme [cytoplasm] → 1.548 compartment density for c [cytoplasm] + 1.548 compartment density for cell [cell]. THRA2_enzyme concentration (µmol), encoded by GLY1 [YEL046C].
- 4 macromolecule YEL046C (P37303) [cytoplasm] + 321.768 fwd efficiency THRA_enzyme [cytoplasm] → 1.548 compartment density for c [cytoplasm] + 1.548 compartment density for cell [cell]. THRA_enzyme concentration (µmol), encoded by GLY1 [YEL046C].
- 0.034 Ala-tRNA(Ala) + 0.94 GTP + 1.41 H2O + 0.005 Cys-tRNA(Cys) + 0.025 Asp-tRNA(Asp) + 0.031 Glu-tRNA(Glu) + 0.017 Phe-tRNA(Phe) + 0.042 Gly-tRNA(Gly) + 0.009 His-tRNA(His) + 0.025 Ile-tRNA(Ile) + 0.033 Lys-tRNA(Lys) + 0.052 Leu-tRNA(Leu) + 0.009 Met-tRNA(Met) + 0.026 Asn-tRNA(Asn) + 0.017 Pro-tRNA(Pro) + 0.016 Gln-tRNA(Gln) + 0.017 Arg-tRNA(Arg) + 0.034 Ser-tRNA(Ser) + 0.028 Thr-tRNA(Thr) + 0.04 Val-tRNA(Val) + 0.002 Trp-tRNA(Trp) + 0.008 Tyr-tRNA(Tyr) + 0.001 FAD + 0.47 ATP → 0.034 tRNA(Ala) + 0.94 GDP + 1.41 phosphate + 1.88 H+ + 0.005 tRNA(Cys) + 0.025 tRNA(Asp) + 0.031 tRNA(Glu) + 0.017 tRNA(Phe) + 0.042 tRNA(Gly) + 0.009 tRNA(His) + 0.025 tRNA(Ile) + 0.033 tRNA(Lys) + 0.052 tRNA(Leu) + 0.009 tRNA(Met) + 0.026 tRNA(Asn) + 0.017 tRNA(Pro) + 0.016 tRNA(Gln) + 0.017 tRNA(Arg) + 0.034 tRNA(Ser) + 0.028 tRNA(Thr) + 0.04 tRNA(Val) + 0.002 tRNA(Trp) + 0.008 tRNA(Tyr) + 0.47 capacity pm_translation + 0.47 ADP + 0.0235 capacity pm_folding + macromolecule YEL047C (P32614) in the cytoplasm. production reaction for YEL047C (µmol), no gene assigned.
- macromolecule YEL047C (P32614) [cytoplasm] + 42.948 fwd efficiency FRD_enzyme [cytoplasm] + 42.948 rev efficiency FRD_enzyme [cytoplasm] → 0.47 compartment density for c [cytoplasm] + 0.47 compartment density for cell [cell]. FRD_enzyme concentration (µmol), encoded by FRD1 [YEL047C].
- macromolecule YEL047C (P32614) [cytoplasm] + 4.5432 fwd efficiency r_1000_enzyme [cytoplasm] + 45.432 rev efficiency r_1000_enzyme [cytoplasm] → 0.47 compartment density for c [cytoplasm] + 0.47 compartment density for cell [cell]. r_1000_enzyme concentration (µmol), encoded by FRD1 [YEL047C].
- macromolecule YEL047C (P32614) [cytoplasm] + 4.2948 fwd efficiency FRDm_enzyme [cytoplasm] + 4.2948 rev efficiency FRDm_enzyme [cytoplasm] → 0.47 compartment density for c [cytoplasm] + 0.47 compartment density for cell [cell]. FRDm_enzyme concentration (µmol), encoded by FRD1 [YEL047C].
- 0.017 Ala-tRNA(Ala) [cytoplasm] + 0.786 GTP [cytoplasm] + 1.572 H2O [cytoplasm] + 0.007 Cys-tRNA(Cys) [cytoplasm] + 0.014 Asp-tRNA(Asp) [cytoplasm] + 0.012 Glu-tRNA(Glu) [cytoplasm] + 0.003 Phe-tRNA(Phe) [cytoplasm] + 0.039 Gly-tRNA(Gly) [cytoplasm] + 0.01 His-tRNA(His) [cytoplasm] + 0.026 Ile-tRNA(Ile) [cytoplasm] + 0.033 Lys-tRNA(Lys) [cytoplasm] + 0.036 Leu-tRNA(Leu) [cytoplasm] + 0.007 Met-tRNA(Met) [cytoplasm] + 0.018 Asn-tRNA(Asn) [cytoplasm] + 0.022 Pro-tRNA(Pro) [cytoplasm] + 0.013 Gln-tRNA(Gln) [cytoplasm] + 0.041 Arg-tRNA(Arg) [cytoplasm] + 0.032 Ser-tRNA(Ser) [cytoplasm] + 0.022 Thr-tRNA(Thr) [cytoplasm] + 0.025 Val-tRNA(Val) [cytoplasm] + 0.005 Trp-tRNA(Trp) [cytoplasm] + 0.011 Tyr-tRNA(Tyr) [cytoplasm] + 0.786 ATP [cytoplasm] + 0.393 ATP [mitochondrion] + 0.393 H2O [mitochondrion] → 0.017 tRNA(Ala) [cytoplasm] + 0.786 GDP [cytoplasm] + 1.572 phosphate [cytoplasm] + 1.965 H+ [cytoplasm] + 0.007 tRNA(Cys) [cytoplasm] + 0.014 tRNA(Asp) [cytoplasm] + 0.012 tRNA(Glu) [cytoplasm] + 0.003 tRNA(Phe) [cytoplasm] + 0.039 tRNA(Gly) [cytoplasm] + 0.01 tRNA(His) [cytoplasm] + 0.026 tRNA(Ile) [cytoplasm] + 0.033 tRNA(Lys) [cytoplasm] + 0.036 tRNA(Leu) [cytoplasm] + 0.007 tRNA(Met) [cytoplasm] + 0.018 tRNA(Asn) [cytoplasm] + 0.022 tRNA(Pro) [cytoplasm] + 0.013 tRNA(Gln) [cytoplasm] + 0.041 tRNA(Arg) [cytoplasm] + 0.032 tRNA(Ser) [cytoplasm] + 0.022 tRNA(Thr) [cytoplasm] + 0.025 tRNA(Val) [cytoplasm] + 0.005 tRNA(Trp) [cytoplasm] + 0.011 tRNA(Tyr) [cytoplasm] + 0.393 capacity pm_translation [cytoplasm] + 0.786 ADP [cytoplasm] + 0.01965 capacity pm_folding [cytoplasm] + 0.01965 capacity pm_tom_translocation [cytoplasm] + 0.393 ADP [mitochondrion] + 0.393 phosphate [mitochondrion] + 0.393 H+ [mitochondrion] + 0.01965 capacity pm_tim23_translocation [cytoplasm] + macromolecule YEL050C (P32611) [mitochondrion]. production reaction for YEL050C (µmol), no gene assigned.